N10-formyl-tetrahydrofolate biosynthesis in an organism or community that the file does not name
Subsystem of GCA_000012845.1 (dienerlab/2026_strain_course), a genome-scale metabolic model of an organism or community that the file does not name. It holds 16 reactions and 7 genes.

1. 5-Methyltetrahydrofolate:L-homocysteine S-methyltransferase, EC 2.1.1.13
   Homocysteine + 5-Methyltetrahydrofolate → L-Methionine + Tetrahydrofolate  (cytosol)
   Genes: CP000140_1_414

2. 5,6,7,8-Tetrahydrofolate:NAD+ oxidoreductase, EC 1.5.1.3
   NAD + Tetrahydrofolate ⇌ H+ + NADH + Dihydrofolate  (cytosol)
   Genes: CP000140_1_2722

3. 5,6,7,8-Tetrahydrofolate:NADP+ oxidoreductase, EC 1.5.1.3
   NADP + Tetrahydrofolate ⇌ H+ + NADPH + Dihydrofolate  (cytosol)
   Genes: CP000140_1_2722

4. Dihydrofolate:NAD+ oxidoreductase, EC 1.5.1.3
   NAD + Dihydrofolate ⇌ H+ + NADH + Folate  (cytosol)
   Genes: CP000140_1_2722

5. Dihydrofolate:NADP+ oxidoreductase, EC 1.5.1.3
   H+ + NADPH + Folate → NADP + Dihydrofolate  (cytosol)
   Genes: CP000140_1_2722

6. 5,6,7,8-tetrahydrofolate:NADP+ oxidoreductase, EC 1.5.1.3
   2 H+ + 2 NADPH + Folate → 2 NADP + Tetrahydrofolate  (cytosol)
   Genes: CP000140_1_2722

7. 5,10-Methylenetetrahydrofolate:glycine hydroxymethyltransferase, EC 2.1.2.1
   H2O + Glycine + 5-10-Methylenetetrahydrofolate ⇌ L-Serine + Tetrahydrofolate  (cytosol)
   Genes: CP000140_1_1286

8. 5,10-methylenetetrahydromethanopterin:glycine hydroxymethyltransferase, EC 2.1.2.1
   L-Serine + H4MPT → H2O + Glycine + 5,10-Methylenetetrahydromethanopterin  (cytosol)
   Genes: CP000140_1_1286 Closed in the default model.

9. glycine synthase, EC 1.4.4.2
   NAD + Glycine + Tetrahydrofolate → CO2 + NADH + NH3 + 5-10-Methylenetetrahydrofolate  (cytosol)
   Genes: CP000140_1_467

10. 5,10-methylenetetrahydrofolate:NADP+ oxidoreductase, EC 1.5.1.5
   NADP + 5-10-Methylenetetrahydrofolate ⇌ NADPH + 5-10-Methenyltetrahydrofolate  (cytosol)
   Genes: CP000140_1_220

11. 5,10-Methenyltetrahydrofolate 5-hydrolase(decyclizing), EC 3.5.4.9
   H2O + 5-10-Methenyltetrahydrofolate ⇌ H+ + 10-Formyltetrahydrofolate  (cytosol)
   Genes: CP000140_1_220

12. 5,10-Methylenetetrahydrofolate:dUMP C-methyltransferase, EC 2.1.1.45
   5-10-Methylenetetrahydrofolate + dUMP → Dihydrofolate + dTMP  (cytosol)
   Genes: CP000140_1_3781

13. TMDSf, EC 2.1.1.45
   5-10-Methylenetetrahydrofolate + dUMP + FMNH2 ⇌ H+ + FMN + Tetrahydrofolate + dTMP  (cytosol)
   Genes: CP000140_1_3781

14. 5,6,7,8-Tetrahydrofolate:NAD+ oxidoreductase, EC 1.5.1.3
   2 H+ + 2 NADH + Folate → 2 NAD + Tetrahydrofolate  (cytosol)
   Genes: CP000140_1_2722

15. 5-Formyltetrahydrofolate cyclo-ligase (ADP-forming), EC 6.3.3.2
   ATP + 5-Formyltetrahydrofolate → ADP + Phosphate + 5-10-Methenyltetrahydrofolate  (cytosol)
   Genes: CP000140_1_3684

16. 5-methyltetrahydropteroyltri-L-glutamate:L-selenohomocysteine Se-methyltransferase, EC 2.1.1.13
   5-Methyltetrahydropteroyltri-L-glutamate + Selenohomocysteine ⇌ Tetrahydropteroyltri-L-glutamate + Selenomethionine  (cytosol)
   Genes: CP000140_1_414